# Fatty acid metabolism - Azospirillum sp. TSH58
KEGG pathway azt01212
Organism: Azospirillum sp. TSH58 (Prokaryotes > Bacteria > Alphaproteobacteria > Azospirillum)
The steps and any description are KEGG's general ones. This genome's genes are matched to them by orthology.
Only part of this genome's gene assignments is listed here.
Class: Pathway map

Fatty acid biosynthesis, elongation (module M00083, complete in this genome):
Step 1: Acetyl-[acyl-carrier protein] + Malonyl-[acyl-carrier protein] => Acetoacetyl-[acp]. Acetyl-[acyl-carrier protein] + Malonyl-[acyl-carrier protein] <=> Acetoacetyl-[acp] + CO2 + Acyl-carrier protein (R04355, EC 2.3.1.179). Catalysed by 3-oxoacyl-[acyl-carrier-protein] synthase II: fabF (TSH58p_04065).
Step 2: Acetoacetyl-[acp] => (3R)-3-Hydroxybutanoyl-[acyl-carrier protein]. (3R)-3-Hydroxybutanoyl-[acyl-carrier protein] + NADP+ <=> Acetoacetyl-[acp] + NADPH + H+ (R04533, EC 1.1.1.100). Catalysed by 3-oxoacyl-[acyl-carrier protein] reductase: TSH58p_00025, TSH58p_00695, TSH58p_01010, TSH58p_03385, TSH58p_04055, fabG (TSH58p_19340), TSH58p_25785, TSH58p_28385, TSH58p_29150, TSH58p_29220, TSH58p_31900.
Step 3: (3R)-3-Hydroxybutanoyl-[acyl-carrier protein] => But-2-enoyl-[acyl-carrier protein]. (3R)-3-Hydroxybutanoyl-[acyl-carrier protein] <=> But-2-enoyl-[acyl-carrier protein] + H2O (R04428, EC 4.2.1.59). Catalysed by 3-hydroxyacyl-[acyl-carrier-protein] dehydratase: fabZ (TSH58p_05720).
Step 4: But-2-enoyl-[acyl-carrier protein] => Butyryl-[acp]. Butyryl-[acp] + NAD+ <=> But-2-enoyl-[acyl-carrier protein] + NADH + H+ (R04429, EC 1.3.1.9). Catalysed by enoyl-[acyl-carrier protein] reductase I: TSH58p_04960, TSH58p_15895. Alternatively: Butyryl-[acp] + NADP+ <=> But-2-enoyl-[acyl-carrier protein] + NADPH + H+ (R04430, EC 1.3.1.10). Catalysed by enoyl-[acyl-carrier protein] reductase I: TSH58p_04960, TSH58p_15895.
Step 5: Butyryl-[acp] + Malonyl-[acyl-carrier protein] => 3-Oxohexanoyl-[acp]. Butyryl-[acp] + Malonyl-[acyl-carrier protein] <=> 3-Oxohexanoyl-[acp] + CO2 + Acyl-carrier protein (R04952, EC 2.3.1.179). Catalysed by 3-oxoacyl-[acyl-carrier-protein] synthase II: fabF.
Step 6: 3-Oxohexanoyl-[acp] => (3R)-3-Hydroxyhexanoyl-[acyl-carrier protein]. (3R)-3-Hydroxyhexanoyl-[acyl-carrier protein] + NADP+ <=> 3-Oxohexanoyl-[acp] + NADPH + H+ (R04953, EC 1.1.1.100). Catalysed by 3-oxoacyl-[acyl-carrier protein] reductase: TSH58p_00025, TSH58p_00695, TSH58p_01010, TSH58p_03385, TSH58p_04055, fabG, TSH58p_25785, TSH58p_28385, TSH58p_29150, TSH58p_29220, TSH58p_31900.
Step 7: (3R)-3-Hydroxyhexanoyl-[acyl-carrier protein] => trans-Hex-2-enoyl-[acp]. (3R)-3-Hydroxyhexanoyl-[acyl-carrier protein] <=> trans-Hex-2-enoyl-[acp] + H2O (R04954, EC 4.2.1.59). Catalysed by 3-hydroxyacyl-[acyl-carrier-protein] dehydratase: fabZ.
Step 8: trans-Hex-2-enoyl-[acp] => Hexanoyl-[acp]. Hexanoyl-[acp] + NAD+ <=> trans-Hex-2-enoyl-[acp] + NADH + H+ (R04955, EC 1.3.1.9). Catalysed by enoyl-[acyl-carrier protein] reductase I: TSH58p_04960, TSH58p_15895. Alternatively: Hexanoyl-[acp] + NADP+ <=> trans-Hex-2-enoyl-[acp] + NADPH + H+ (R04956, EC 1.3.1.10). Catalysed by enoyl-[acyl-carrier protein] reductase I: TSH58p_04960, TSH58p_15895.
Step 9: Hexanoyl-[acp] + Malonyl-[acyl-carrier protein] => 3-Oxooctanoyl-[acp]. Hexanoyl-[acp] + Malonyl-[acyl-carrier protein] <=> 3-Oxooctanoyl-[acp] + CO2 + Acyl-carrier protein (R04957, EC 2.3.1.179). Catalysed by 3-oxoacyl-[acyl-carrier-protein] synthase II: fabF.
Step 10: 3-Oxooctanoyl-[acp] => (3R)-3-Hydroxyoctanoyl-[acyl-carrier protein]. (3R)-3-Hydroxyoctanoyl-[acyl-carrier protein] + NADP+ <=> 3-Oxooctanoyl-[acp] + NADPH + H+ (R04536, EC 1.1.1.100). Catalysed by 3-oxoacyl-[acyl-carrier protein] reductase: TSH58p_00025, TSH58p_00695, TSH58p_01010, TSH58p_03385, TSH58p_04055, fabG, TSH58p_25785, TSH58p_28385, TSH58p_29150, TSH58p_29220, TSH58p_31900.
Step 11: (3R)-3-Hydroxyoctanoyl-[acyl-carrier protein] => trans-Oct-2-enoyl-[acp]. (3R)-3-Hydroxyoctanoyl-[acyl-carrier protein] <=> trans-Oct-2-enoyl-[acp] + H2O (R04537, EC 4.2.1.59). Catalysed by 3-hydroxyacyl-[acyl-carrier-protein] dehydratase: fabZ.
Step 12: trans-Oct-2-enoyl-[acp] => Octanoyl-[acp]. Octanoyl-[acp] + NAD+ <=> trans-Oct-2-enoyl-[acp] + NADH + H+ (R04958, EC 1.3.1.9). Catalysed by enoyl-[acyl-carrier protein] reductase I: TSH58p_04960, TSH58p_15895. Alternatively: Octanoyl-[acp] + NADP+ <=> trans-Oct-2-enoyl-[acp] + NADPH + H+ (R04959, EC 1.3.1.10). Catalysed by enoyl-[acyl-carrier protein] reductase I: TSH58p_04960, TSH58p_15895.
Step 13: Octanoyl-[acp] + Malonyl-[acyl-carrier protein] => 3-Oxodecanoyl-[acp]. Octanoyl-[acp] + Malonyl-[acyl-carrier protein] <=> 3-Oxodecanoyl-[acp] + CO2 + Acyl-carrier protein (R04960, EC 2.3.1.179). Catalysed by 3-oxoacyl-[acyl-carrier-protein] synthase II: fabF.
Step 14: 3-Oxodecanoyl-[acp] => (3R)-3-Hydroxydecanoyl-[acyl-carrier protein]. (3R)-3-Hydroxydecanoyl-[acyl-carrier protein] + NADP+ <=> 3-Oxodecanoyl-[acp] + NADPH (R04534, EC 1.1.1.100). Catalysed by 3-oxoacyl-[acyl-carrier protein] reductase: TSH58p_00025, TSH58p_00695, TSH58p_01010, TSH58p_03385, TSH58p_04055, fabG, TSH58p_25785, TSH58p_28385, TSH58p_29150, TSH58p_29220, TSH58p_31900.
Step 15: (3R)-3-Hydroxydecanoyl-[acyl-carrier protein] => trans-Dec-2-enoyl-[acp]. (3R)-3-Hydroxydecanoyl-[acyl-carrier protein] <=> trans-Dec-2-enoyl-[acp] + H2O (R04535, EC 4.2.1.59). Catalysed by 3-hydroxyacyl-[acyl-carrier-protein] dehydratase: fabZ.
Step 16: trans-Dec-2-enoyl-[acp] => Decanoyl-[acp]. Decanoyl-[acp] + NAD+ <=> trans-Dec-2-enoyl-[acp] + NADH + H+ (R04961, EC 1.3.1.9). Catalysed by enoyl-[acyl-carrier protein] reductase I: TSH58p_04960, TSH58p_15895. Alternatively: Decanoyl-[acp] + NADP+ <=> trans-Dec-2-enoyl-[acp] + NADPH + H+ (R04962, EC 1.3.1.10). Catalysed by enoyl-[acyl-carrier protein] reductase I: TSH58p_04960, TSH58p_15895.
Step 17: Decanoyl-[acp] + Malonyl-[acyl-carrier protein] => 3-Oxododecanoyl-[acp]. Decanoyl-[acp] + Malonyl-[acyl-carrier protein] <=> 3-Oxododecanoyl-[acp] + CO2 + Acyl-carrier protein (R04963, EC 2.3.1.179). Catalysed by 3-oxoacyl-[acyl-carrier-protein] synthase II: fabF.
Step 18: 3-Oxododecanoyl-[acp] => (3R)-3-Hydroxydodecanoyl-[acyl-carrier protein]. (3R)-3-Hydroxydodecanoyl-[acyl-carrier protein] + NADP+ <=> 3-Oxododecanoyl-[acp] + NADPH + H+ (R04964, EC 1.1.1.100). Catalysed by 3-oxoacyl-[acyl-carrier protein] reductase: TSH58p_00025, TSH58p_00695, TSH58p_01010, TSH58p_03385, TSH58p_04055, fabG, TSH58p_25785, TSH58p_28385, TSH58p_29150, TSH58p_29220, TSH58p_31900.
Step 19: (3R)-3-Hydroxydodecanoyl-[acyl-carrier protein] => trans-Dodec-2-enoyl-[acp]. (3R)-3-Hydroxydodecanoyl-[acyl-carrier protein] <=> trans-Dodec-2-enoyl-[acp] + H2O (R04965, EC 4.2.1.59). Catalysed by 3-hydroxyacyl-[acyl-carrier-protein] dehydratase: fabZ.
Step 20: trans-Dodec-2-enoyl-[acp] => Dodecanoyl-[acyl-carrier protein]. Dodecanoyl-[acyl-carrier protein] + NAD+ <=> trans-Dodec-2-enoyl-[acp] + NADH + H+ (R04724, EC 1.3.1.9). Catalysed by enoyl-[acyl-carrier protein] reductase I: TSH58p_04960, TSH58p_15895. Alternatively: Dodecanoyl-[acyl-carrier protein] + NADP+ <=> trans-Dodec-2-enoyl-[acp] + NADPH + H+ (R04725, EC 1.3.1.10). Catalysed by enoyl-[acyl-carrier protein] reductase I: TSH58p_04960, TSH58p_15895.
Step 21: Dodecanoyl-[acyl-carrier protein] + Malonyl-[acyl-carrier protein] => 3-Oxotetradecanoyl-[acp]. Dodecanoyl-[acyl-carrier protein] + Malonyl-[acyl-carrier protein] <=> 3-Oxotetradecanoyl-[acp] + CO2 + Acyl-carrier protein (R04726, EC 2.3.1.179). Catalysed by 3-oxoacyl-[acyl-carrier-protein] synthase II: fabF.
Step 22: 3-Oxotetradecanoyl-[acp] => (3R)-3-Hydroxytetradecanoyl-[acyl-carrier protein]. (3R)-3-Hydroxytetradecanoyl-[acyl-carrier protein] + NADP+ <=> 3-Oxotetradecanoyl-[acp] + NADPH + H+ (R04566, EC 1.1.1.100). Catalysed by 3-oxoacyl-[acyl-carrier protein] reductase: TSH58p_00025, TSH58p_00695, TSH58p_01010, TSH58p_03385, TSH58p_04055, fabG, TSH58p_25785, TSH58p_28385, TSH58p_29150, TSH58p_29220, TSH58p_31900.
Step 23: (3R)-3-Hydroxytetradecanoyl-[acyl-carrier protein] => trans-Tetradec-2-enoyl-[acp]. (3R)-3-Hydroxytetradecanoyl-[acyl-carrier protein] <=> trans-Tetradec-2-enoyl-[acp] + H2O (R04568, EC 4.2.1.59). Catalysed by 3-hydroxyacyl-[acyl-carrier-protein] dehydratase: fabZ.
Step 24: trans-Tetradec-2-enoyl-[acp] => Tetradecanoyl-[acp]. Tetradecanoyl-[acp] + NAD+ <=> trans-Tetradec-2-enoyl-[acp] + NADH + H+ (R04966, EC 1.3.1.9). Catalysed by enoyl-[acyl-carrier protein] reductase I: TSH58p_04960, TSH58p_15895. Alternatively: Tetradecanoyl-[acp] + NADP+ <=> trans-Tetradec-2-enoyl-[acp] + NADPH + H+ (R04967, EC 1.3.1.10). Catalysed by enoyl-[acyl-carrier protein] reductase I: TSH58p_04960, TSH58p_15895.
Step 25: Tetradecanoyl-[acp] + Malonyl-[acyl-carrier protein] => 3-Oxohexadecanoyl-[acp]. Tetradecanoyl-[acp] + Malonyl-[acyl-carrier protein] <=> 3-Oxohexadecanoyl-[acp] + CO2 + Acyl-carrier protein (R04968, EC 2.3.1.179). Catalysed by 3-oxoacyl-[acyl-carrier-protein] synthase II: fabF.
Step 26: 3-Oxohexadecanoyl-[acp] => (3R)-3-Hydroxypalmitoyl-[acyl-carrier protein]. (3R)-3-Hydroxypalmitoyl-[acyl-carrier protein] + NADP+ <=> 3-Oxohexadecanoyl-[acp] + NADPH + H+ (R04543, EC 1.1.1.100). Catalysed by 3-oxoacyl-[acyl-carrier protein] reductase: TSH58p_00025, TSH58p_00695, TSH58p_01010, TSH58p_03385, TSH58p_04055, fabG, TSH58p_25785, TSH58p_28385, TSH58p_29150, TSH58p_29220, TSH58p_31900.
Step 27: (3R)-3-Hydroxypalmitoyl-[acyl-carrier protein] => trans-Hexadec-2-enoyl-[acp]. (3R)-3-Hydroxypalmitoyl-[acyl-carrier protein] <=> trans-Hexadec-2-enoyl-[acp] + H2O (R04544, EC 4.2.1.59). Catalysed by 3-hydroxyacyl-[acyl-carrier-protein] dehydratase: fabZ.
Step 28: trans-Hexadec-2-enoyl-[acp] => Hexadecanoyl-[acp]. Hexadecanoyl-[acp] + NAD+ <=> trans-Hexadec-2-enoyl-[acp] + NADH + H+ (R04969, EC 1.3.1.9). Catalysed by enoyl-[acyl-carrier protein] reductase I: TSH58p_04960, TSH58p_15895. Alternatively: Hexadecanoyl-[acp] + NADP+ <=> trans-Hexadec-2-enoyl-[acp] + NADPH + H+ (R04970, EC 1.3.1.10). Catalysed by enoyl-[acyl-carrier protein] reductase I: TSH58p_04960, TSH58p_15895.

beta-Oxidation (module M00087, complete in this genome):
Step 1: Palmitoyl-CoA => trans-Hexadec-2-enoyl-CoA. Palmitoyl-CoA + FAD <=> trans-Hexadec-2-enoyl-CoA + FADH2 (R01279, EC 1.3.8.7). Catalysed by acyl-CoA dehydrogenase: TSH58p_00955, TSH58p_01420, TSH58p_16650, TSH58p_25125.
Step 2: trans-Hexadec-2-enoyl-CoA <=> (S)-3-Hydroxyhexadecanoyl-CoA. (S)-3-Hydroxyhexadecanoyl-CoA <=> trans-Hexadec-2-enoyl-CoA + H2O (R04738, EC 4.2.1.17). Catalysed by enoyl-CoA hydratase: TSH58p_11535.
Step 3: (S)-3-Hydroxyhexadecanoyl-CoA <=> 3-Oxopalmitoyl-CoA. (S)-3-Hydroxyhexadecanoyl-CoA + NAD+ <=> 3-Oxopalmitoyl-CoA + NADH + H+ (R04737, EC 1.1.1.35). Catalysed by 3-hydroxyacyl-CoA dehydrogenase: TSH58p_27905.
Step 4: 3-Oxopalmitoyl-CoA <=> Tetradecanoyl-CoA + Acetyl-CoA. Tetradecanoyl-CoA + Acetyl-CoA <=> CoA + 3-Oxopalmitoyl-CoA (R03991, EC 2.3.1.16). Catalysed by acetyl-CoA acyltransferase: TSH58p_27900.
Step 5: Tetradecanoyl-CoA => trans-Tetradec-2-enoyl-CoA. Tetradecanoyl-CoA + FAD <=> trans-Tetradec-2-enoyl-CoA + FADH2 (R03990, EC 1.3.8.7). Catalysed by acyl-CoA dehydrogenase: TSH58p_00955, TSH58p_01420, TSH58p_16650, TSH58p_25125.
Step 6: trans-Tetradec-2-enoyl-CoA <=> (S)-3-Hydroxytetradecanoyl-CoA. (S)-3-Hydroxytetradecanoyl-CoA <=> trans-Tetradec-2-enoyl-CoA + H2O (R04740, EC 4.2.1.17). Catalysed by enoyl-CoA hydratase: TSH58p_11535.
Step 7: (S)-3-Hydroxytetradecanoyl-CoA <=> 3-Oxotetradecanoyl-CoA. (S)-3-Hydroxytetradecanoyl-CoA + NAD+ <=> 3-Oxotetradecanoyl-CoA + NADH (R04739, EC 1.1.1.35). Catalysed by 3-hydroxyacyl-CoA dehydrogenase: TSH58p_27905.
Step 8: 3-Oxotetradecanoyl-CoA <=> Lauroyl-CoA + Acetyl-CoA. Lauroyl-CoA + Acetyl-CoA <=> CoA + 3-Oxotetradecanoyl-CoA (R03858, EC 2.3.1.16). Catalysed by acetyl-CoA acyltransferase: TSH58p_27900.
Step 9: Lauroyl-CoA => 2-trans-Dodecenoyl-CoA. Lauroyl-CoA + FAD <=> 2-trans-Dodecenoyl-CoA + FADH2 (R03857, EC 1.3.8.7). Catalysed by acyl-CoA dehydrogenase: TSH58p_00955, TSH58p_01420, TSH58p_16650, TSH58p_25125.
Step 10: 2-trans-Dodecenoyl-CoA <=> (S)-3-Hydroxydodecanoyl-CoA. (S)-3-Hydroxydodecanoyl-CoA <=> 2-trans-Dodecenoyl-CoA + H2O (R04170, EC 4.2.1.17). Catalysed by enoyl-CoA hydratase: TSH58p_11535.
Step 11: (S)-3-Hydroxydodecanoyl-CoA <=> 3-Oxododecanoyl-CoA. (S)-3-Hydroxydodecanoyl-CoA + NAD+ <=> 3-Oxododecanoyl-CoA + NADH + H+ (R04741, EC 1.1.1.35). Catalysed by 3-hydroxyacyl-CoA dehydrogenase: TSH58p_27905.
Step 12: 3-Oxododecanoyl-CoA <=> Decanoyl-CoA + Acetyl-CoA. Decanoyl-CoA + Acetyl-CoA <=> CoA + 3-Oxododecanoyl-CoA (R04742, EC 2.3.1.16). Catalysed by acetyl-CoA acyltransferase: TSH58p_27900.
Step 13: Decanoyl-CoA => trans-Dec-2-enoyl-CoA. Decanoyl-CoA + FAD <=> trans-Dec-2-enoyl-CoA + FADH2 (R04754, EC 1.3.8.7). Catalysed by acyl-CoA dehydrogenase: TSH58p_00955, TSH58p_01420, TSH58p_16650, TSH58p_25125.
Step 14: trans-Dec-2-enoyl-CoA <=> (S)-Hydroxydecanoyl-CoA. (S)-Hydroxydecanoyl-CoA <=> trans-Dec-2-enoyl-CoA + H2O (R04744, EC 4.2.1.17). Catalysed by enoyl-CoA hydratase: TSH58p_11535.
Step 15: (S)-Hydroxydecanoyl-CoA <=> 3-Oxodecanoyl-CoA. (S)-Hydroxydecanoyl-CoA + NAD+ <=> 3-Oxodecanoyl-CoA + NADH + H+ (R04743, EC 1.1.1.35). Catalysed by 3-hydroxyacyl-CoA dehydrogenase: TSH58p_27905.
Step 16: 3-Oxodecanoyl-CoA <=> Octanoyl-CoA + Acetyl-CoA. Octanoyl-CoA + Acetyl-CoA <=> CoA + 3-Oxodecanoyl-CoA (R03778, EC 2.3.1.16). Catalysed by acetyl-CoA acyltransferase: TSH58p_27900.
Step 17: Octanoyl-CoA => trans-Oct-2-enoyl-CoA. Octanoyl-CoA + FAD <=> trans-Oct-2-enoyl-CoA + FADH2 (R03777, EC 1.3.8.7). Catalysed by acyl-CoA dehydrogenase: TSH58p_00955, TSH58p_01420, TSH58p_16650, TSH58p_25125.
Step 18: trans-Oct-2-enoyl-CoA <=> (S)-3-Hydroxyoctanoyl-CoA. (S)-3-Hydroxyoctanoyl-CoA <=> trans-Oct-2-enoyl-CoA + H2O (R04746, EC 4.2.1.17). Catalysed by enoyl-CoA hydratase: TSH58p_11535.
Step 19: (S)-3-Hydroxyoctanoyl-CoA <=> 3-Oxooctanoyl-CoA. (S)-3-Hydroxyoctanoyl-CoA + NAD+ <=> 3-Oxooctanoyl-CoA + NADH + H+ (R04745, EC 1.1.1.35). Catalysed by 3-hydroxyacyl-CoA dehydrogenase: TSH58p_27905.
Step 20: 3-Oxooctanoyl-CoA <=> Hexanoyl-CoA + Acetyl-CoA. Hexanoyl-CoA + Acetyl-CoA <=> CoA + 3-Oxooctanoyl-CoA (R04747, EC 2.3.1.16). Catalysed by acetyl-CoA acyltransferase: TSH58p_27900.
Step 21: Hexanoyl-CoA => trans-Hex-2-enoyl-CoA. Hexanoyl-CoA + FAD <=> trans-Hex-2-enoyl-CoA + FADH2 (R04751, EC 1.3.8.1, 1.3.8.7). Catalysed by butyryl-CoA dehydrogenase: TSH58p_00460; acyl-CoA dehydrogenase: TSH58p_00955, TSH58p_01420, TSH58p_16650, TSH58p_25125.
Step 22: trans-Hex-2-enoyl-CoA <=> (S)-Hydroxyhexanoyl-CoA. (S)-Hydroxyhexanoyl-CoA <=> trans-Hex-2-enoyl-CoA + H2O (R04749, EC 4.2.1.17). Catalysed by enoyl-CoA hydratase: TSH58p_11535.
Step 23: (S)-Hydroxyhexanoyl-CoA <=> 3-Oxohexanoyl-CoA. (S)-Hydroxyhexanoyl-CoA + NAD+ <=> 3-Oxohexanoyl-CoA + NADH + H+ (R04748, EC 1.1.1.35). Catalysed by 3-hydroxyacyl-CoA dehydrogenase: TSH58p_27905.
Step 24: 3-Oxohexanoyl-CoA <=> Butanoyl-CoA + Acetyl-CoA. Acetyl-CoA + Butanoyl-CoA <=> CoA + 3-Oxohexanoyl-CoA (R01177, EC 2.3.1.16, 2.3.1.9). Catalysed by acetyl-CoA C-acetyltransferase: TSH58p_00455, TSH58p_01025, TSH58p_20405, TSH58p_30215; acetyl-CoA acyltransferase: TSH58p_27900.
Step 25: Butanoyl-CoA <=> Crotonoyl-CoA. Butanoyl-CoA + FAD <=> FADH2 + Crotonoyl-CoA (R01175, EC 1.3.8.1, 1.3.8.7). Catalysed by butyryl-CoA dehydrogenase: TSH58p_00460; acyl-CoA dehydrogenase: TSH58p_00955, TSH58p_01420, TSH58p_16650, TSH58p_25125.
Step 26: Crotonoyl-CoA <=> (S)-3-Hydroxybutanoyl-CoA. (S)-3-Hydroxybutanoyl-CoA <=> Crotonoyl-CoA + H2O (R03026, EC 4.2.1.17). Catalysed by enoyl-CoA hydratase: TSH58p_11535.
Step 27: (S)-3-Hydroxybutanoyl-CoA <=> Acetoacetyl-CoA. (S)-3-Hydroxybutanoyl-CoA + NAD+ <=> Acetoacetyl-CoA + NADH + H+ (R01975, EC 1.1.1.35). Catalysed by 3-hydroxyacyl-CoA dehydrogenase: TSH58p_27905.
Step 28: Acetoacetyl-CoA <=> Acetyl-CoA. 2 Acetyl-CoA <=> CoA + Acetoacetyl-CoA (R00238, EC 2.3.1.16, 2.3.1.9). Catalysed by acetyl-CoA C-acetyltransferase: TSH58p_00455, TSH58p_01025, TSH58p_20405, TSH58p_30215; acetyl-CoA acyltransferase: TSH58p_27900.

Fatty acid biosynthesis, initiation (module M00082, complete in this genome):
Step 1: Acetyl-CoA => Malonyl-CoA. ATP + Acetyl-CoA + HCO3- <=> ADP + Orthophosphate + Malonyl-CoA (R00742, EC 6.4.1.2). Catalysed by acetyl-CoA carboxylase, biotin carboxylase subunit: accC (TSH58p_14645); acetyl-CoA carboxylase carboxyl transferase subunit alpha: TSH58p_12895; acetyl-CoA carboxylase carboxyl transferase subunit beta: TSH58p_12300; acetyl-CoA carboxylase biotin carboxyl carrier protein: accB (TSH58p_14640).
Step 2: Malonyl-CoA => Malonyl-[acyl-carrier protein]. Malonyl-CoA + Acyl-carrier protein <=> CoA + Malonyl-[acyl-carrier protein] (R01626, EC 2.3.1.39). Catalysed by [acyl-carrier-protein] S-malonyltransferase: fabD (TSH58p_04050).
Step 3: From the substrate of step 1: Acetyl-CoA => Acetyl-[acyl-carrier protein]. Reaction R01624.
Step 4: Acetyl-[acyl-carrier protein] + Malonyl-[acyl-carrier protein] => Acetoacetyl-[acp]. Reaction R04355 (fabF), as in step 1 of module M00083.
* Alternative to steps 3-4: Acetyl-CoA + Malonyl-[acyl-carrier protein] => Acetoacetyl-[acp]. Acetyl-CoA + Malonyl-[acyl-carrier protein] <=> Acetoacetyl-[acp] + CoA + CO2 (R10707, EC 2.3.1.180). Catalysed by 3-oxoacyl-[acyl-carrier-protein] synthase III: TSH58p_17320, TSH58p_29155, TSH58p_29225.

Further reactions:
* Hexadecanoic acid => Palmitoyl-CoA. ATP + Hexadecanoic acid + CoA <=> AMP + Palmitoyl-CoA + Diphosphate (R01280, EC 6.2.1.3). Catalysed by long-chain-fatty-acid---CoA ligase: TSH58p_00415, TSH58p_03845, TSH58p_21290, TSH58p_24905, TSH58p_31265.
* Hexadecanoyl-[acp] => 3-Oxostearoyl-[acp]. Hexadecanoyl-[acp] + Malonyl-[acyl-carrier protein] <=> 3-Oxostearoyl-[acp] + Acyl-carrier protein + CO2 (R07762, EC 2.3.1.179). Catalysed by 3-oxoacyl-[acyl-carrier-protein] synthase II: fabF.
* 3-Oxostearoyl-[acp] => (3R)-3-Hydroxyoctadecanoyl-[acyl-carrier protein]. 3-Oxostearoyl-[acp] + NADPH + H+ <=> (3R)-3-Hydroxyoctadecanoyl-[acyl-carrier protein] + NADP+ (R07763, EC 1.1.1.100). Catalysed by 3-oxoacyl-[acyl-carrier protein] reductase: TSH58p_00025, TSH58p_00695, TSH58p_01010, TSH58p_03385, TSH58p_04055, fabG, TSH58p_25785, TSH58p_28385, TSH58p_29150, TSH58p_29220, TSH58p_31900.
* (3R)-3-Hydroxyoctadecanoyl-[acyl-carrier protein] => (2E)-Octadecenoyl-[acp]. (3R)-3-Hydroxyoctadecanoyl-[acyl-carrier protein] <=> (2E)-Octadecenoyl-[acp] + H2O (R07764, EC 2.3.1.-, 4.2.1.-). Catalysed by 3-hydroxyacyl-[acyl-carrier-protein] dehydratase: fabZ.
* (2E)-Octadecenoyl-[acp] => Octadecanoyl-[acyl-carrier protein]. (2E)-Octadecenoyl-[acp] + NADH + H+ <=> Octadecanoyl-[acyl-carrier protein] + NAD+ (R07765, EC 1.3.1.9). Catalysed by enoyl-[acyl-carrier protein] reductase I: TSH58p_04960, TSH58p_15895.

Modules complete in this genome:
* beta-Oxidation, acyl-CoA synthesis (M00086)
* Fatty acid biosynthesis, initiation (M00082)
* Fatty acid biosynthesis, elongation (M00083)
* beta-Oxidation (M00087)
